Phenylalanine metabolism in Bacillus flexus 27Col1.1E
Subsystem of AGORA 1.03 Bacillus flexus 27Col1.1E, a genome-scale metabolic model of Bacillus flexus 27Col1.1E. It holds 14 reactions and 17 genes.

1. L-Arogenate hydro-lyase, EC 4.2.1.51, 4.2.1.91
   L-Arogenate + H+ -> CO2 + H2O + L-phenylalanine  (cytosol)
   Genes: g.209156.CDS.1878

2. Phenylalanine Transaminase, EC 2.6.1.1, 2.6.1.5, 2.6.1.57
   2-Oxoglutarate + L-phenylalanine <-> L-glutamate(1-) + keto-phenylpyruvate  (cytosol)
   Genes: g.209156.CDS.1952 and g.209156.CDS.1952

3. L-Phenylalanine Carboxy-Lyase, EC 4.1.1.28, 4.1.1.53
   H+ + L-phenylalanine -> CO2 + 2-phenylethanaminium  (cytosol)
   Genes: g.209156.CDS.3674 or g.209156.CDS.1598

4. 3-deoxy-D-arabino-heptulosonate 7-phosphate synthetase, EC 2.5.1.54
   D-Erythrose 4-phosphate + H2O + Phosphoenolpyruvate -> 2-Dehydro-3-deoxy-D-arabino-heptonate 7-phosphate + phosphate  (cytosol)
   Genes: unknown gene and (g.209156.CDS.3080 or g.209156.CDS.2768) and unknown gene

5. 3-dehydroquinate synthase, EC 4.2.3.4
   2-Dehydro-3-deoxy-D-arabino-heptonate 7-phosphate -> 3-Dehydroquinate + phosphate  (cytosol)
   Genes: g.209156.CDS.1420

6. 3-dehydroquinate dehydratase, irreversible, EC 4.2.1.10
   3-Dehydroquinate -> 3-Dehydroshikimate + H2O  (cytosol)
   Genes: g.209156.CDS.2606

7. shikimate dehydrogenase, EC 1.1.1.25, 1.1.1.282
   3-Dehydroshikimate + H+ + NADPH <-> NADP+ + Shikimate  (cytosol)
   Genes: g.209156.CDS.2262

8. shikimate kinase, EC 2.7.1.71
   ATP + Shikimate -> ADP + H+ + Shikimate 5-phosphate  (cytosol)
   Genes: g.209156.CDS.9

9. 3-phosphoshikimate 1-carboxyvinyltransferase, EC 2.5.1.19
   Phosphoenolpyruvate + Shikimate 5-phosphate <-> 5-O-(1-Carboxyvinyl)-3-phosphoshikimate + phosphate  (cytosol)
   Genes: g.209156.CDS.3381 or g.209156.CDS.1649

10. chorismate synthase, EC 4.2.3.5
   5-O-(1-Carboxyvinyl)-3-phosphoshikimate -> chorismate + phosphate  (cytosol)
   Genes: g.209156.CDS.1020 or g.209156.CDS.3118

11. chorismate mutase, EC 5.4.99.5
   chorismate -> Prephenate  (cytosol)
   Genes: g.209156.CDS.2018

12. L-arogenate:2-oxoglutarate aminotransferase
   L-Arogenate + Oxaloacetate <-> L-aspartate(1-) + Prephenate  (cytosol)
   Genes: g.209156.CDS.1952

13. prephenate dehydratase, EC 4.2.1.51, 4.2.1.91
   H+ + Prephenate -> CO2 + H2O + keto-phenylpyruvate  (cytosol)
   Genes: g.209156.CDS.2528 or g.209156.CDS.1878

14. 4-hydroxy-2-oxopentanoate aldolase, EC 4.1.2, 4.1.2.n4, 4.1.3.39
   4-Hydroxy-2-oxopentanoate -> acetaldehyde + pyruvate  (cytosol)
   Genes: g.209156.CDS.164 or g.209156.CDS.164